370_genome (pavan-kumar-s/community_modelling): THIAZOLE-SYN-GS1
Organism: an organism or community that the file does not name
4 reactions and 4 genes.

reaction | equation | compartment | EC | gene rule | PMID
rxn03909_c0: 1-Deoxy-D-xylulose-5-phosphate pyruvate-lyase (carboxylating) | Pyruvate + H+ + Glyceraldehyde3-phosphate -> CO2 + 1-deoxy-D-xylulose5-phosphate | cytosol | 2.2.1.7, 4.1.3.37 | NODE_1_171093_169186 | -
rxn27289_c0: thiazole synthase | 1-deoxy-D-xylulose5-phosphate + C-terminal Gly-NH-CH(2)-C(O)SH residue + Iminoglycine -> 2 H2O + (2R,5Z)-4-methyl-5-[2-(phosphonatooxy)ethylidene]-2,5-dihydro-1,3-thiazole-2-carboxylate + C-terminal Gly-Gly residue | cytosol | 2.8.1.10 | NODE_1_279134_279859 | -
rxn25837_c0: RXN-9787 | L-Cysteine + a [ThiI sulfur-carrier protein]-L-cysteine -> L-Alanine + a ThiI persulfide | cytosol | 2.8.1.7 | NODE_1_535289_536542 or NODE_1_1134369_1133248 | -
rxn25838_c0: RXN-9788 | 2 Reducedferredoxin + a ThiI persulfide + Adenylated-ThiS-Proteins -> AMP + 2 Oxidizedferredoxin + a [ThiI sulfur-carrier protein]-L-cysteine + C-terminal Gly-NH-CH(2)-C(O)SH residue | cytosol | 2.8.1.7 | NODE_1_535289_536542 or NODE_1_1134369_1133248 | -